Cardiolipin Biosynthesis CL(10:0/15:1(11Z)/16:0/25:0) (PW004935)

Organism: Saccharomyces cerevisiae S288C
Source: YMDB

Reactions of these enzymes among the pathway's metabolites
1. PA(10:0/15:1(11Z)) + Hydrogen Ion + Cytidine triphosphate => Pyrophosphate + CDP-DG(10:0/15:1(11Z)); enzyme: Phosphatidate cytidylyltransferase (CDS1), Phosphatidate cytidylyltransferase, mitochondrial (TAM41)
2. CDP-DG(10:0/15:1(11Z)) + Glycerol 3-phosphate => PGP(16:0/16:0) + Hydrogen Ion + Cytidine monophosphate; enzyme: CDP-diacylglycerol--glycerol-3-phosphate 3-phosphatidyltransferase (PGS1)
3. PGP(16:0/16:0) + water => phosphate + PG(16:0/16:0); enzyme: Phosphatidylglycerophosphatase GEP4, mitochondrial (GEP4)
4. PG(16:0/16:0) + CDP-DG(16:0/25:0) => Cytidine monophosphate + Hydrogen Ion + CL(10:0/15:1(11Z)/16:0/25:0); enzyme: Cardiolipin synthase (CRD1)
5. CL(10:0/15:1(11Z)/16:0/25:0) => 1-MLCL(0:0/16:0/16:0/16:0); enzyme: Cld1p (N1P9W4)
6. 2-MLCL(16:0/16:0/16:0/0:0) => CL(10:0/15:1(11Z)/16:0/25:0); enzyme: Taz1p (N1NWI7)

Proteins
Probable 1-acyl-sn-glycerol-3-phosphate acyltransferase (SLC1, YDL052C, P33333); Glycerol-3-phosphate O-acyltransferase 1 (GPT1, YBL011W, P32784); Glycerol-3-phosphate O-acyltransferase 2 (GPT2, YKR067W, P36148); Lysophospholipid acyltransferase (ALE1, YOR175C, Q08548); CDP-diacylglycerol--glycerol-3-phosphate 3-phosphatidyltransferase (PGS1, YCL004W, P25578); Phosphatidate cytidylyltransferase (CDS1, YBR029C, P38221); Cardiolipin synthase (CRD1, YDL142C, Q07560); Lipase 5 (TGL5, YOR081C, Q12043); Lipase 4 (TGL4, YKR089C, P36165); Phosphatidylglycerophosphatase GEP4, mitochondrial (GEP4, YHR100C, P38812); Taz1p (N1NWI7); Cld1p (N1P9W4); Mitochondrial distribution and morphology protein 35 (MDM35, YKL053C-A, O60200); Mitochondrial distribution and morphology protein 10 (MDM10, YAL010C, P18409); Maintenance of mitochondrial morphology protein 1 (MMM1, YLL006W, P41800); Mitochondrial distribution and morphology protein 34 (MDM34, YGL219C, P53083); Phosphatidate cytidylyltransferase, mitochondrial (TAM41, YGR046W, P53230); Protein UPS1, mitochondrial (UPS1, YLR193C, Q05776); Lysophosphatidic acid:oleoyl-CoA acyltransferase 1 (LOA1, YPR139C, Q06508); Mitochondrial distribution and morphology protein 12 (MDM12, YOL009C, Q92328)

Metabolites
Coenzyme A; Glycerol 3-phosphate; Pyrophosphate; LPA(16:0/0:0); Cytidine triphosphate; Palmityl-CoA; Dihydroxyacetone phosphate; Cytidine monophosphate; NADPH; NADP; hexadec-2-enoyl-CoA; palmitoyl-CoA; hydron; water; phosphate; PA(16:0/16:1(9Z)); CL(10:0/15:1(11Z)/16:0/25:0); 1-MLCL(0:0/16:0/16:0/16:0); 2-MLCL(16:0/16:0/16:0/0:0); CDP-DG(10:0/15:1(11Z)); CDP-DG(16:0/25:0); PA(10:0/15:1(11Z)); PGP(16:0/16:0); PG(16:0/16:0); Glycerone phosphate